Sphingolipid metabolism in Lacticaseibacillus rhamnosus
Subsystem of Lactobacillus rhamnosus strain Lrh31 (Tjmoutinho/Lactobacillus), a genome-scale metabolic model of Lacticaseibacillus rhamnosus. It holds 4 reactions and 3 genes.
The model file names no subsystems; reactions are grouped by the subsystem or pathway that their identifiers have in BiGG, VMH, KEGG or MetaCyc, so a group may be only a fragment of its pathway.

- H2O + LacCer <=> Galactose + Glucocerebroside in the cytosol. beta-D-Galactosyl-1,4-beta-D-glucosylceramide galactohydrolase (EC 3.2.1.23), encoded by 47715_._140_._peg_._2500.
- H2O + LacCer <=> beta D-Galactose + Glucocerebroside in the cytosol. beta-D-Galactosyl-1,4-beta-D-glucosylceramide galactohydrolase (EC 3.2.1.23), encoded by 47715_._140_._peg_._2500.
- H2O + Sphingomyelin <=> H+ + Ceramide + Phosphocholine in the cytosol. Sphingomyelin cholinephosphohydrolase (EC 3.1.4.12), encoded by 47715_._140_._peg_._1974.
- Neu5Ac + Cerebroside <=> H2O + GM4 in the cytosol. Acylneuraminyl hydrolase (EC 3.2.1.18), encoded by 47715_._140_._peg_._821.